Cardiolipin Biosynthesis CL(20:3(11Z,14Z,17Z)/16:1(9Z)/18:1(9Z)/20:4(5Z,8Z,11Z,14Z)) (SMP0236256)

Organism: Homo sapiens
Category: Metabolite Pathway / Metabolic

Description
Cardiolipin (CL) is an important component of the inner mitochondrial membrane where it constitutes about 20% of the total lipid composition. It is essential for the optimal function of numerous enzymes that are involved in mitochondrial energy metabolism (Wikipedia). Cardiolipin biosynthesis occurs mainly in the mitochondria, but there also exists an alternative synthesis route for CDP-diacylglycerol that takes place in the endoplasmic reticulum. This second route may supplement this pathway. All membrane-localized enzymes are coloured dark green in the image. First, dihydroxyacetone phosphate (or glycerone phosphate) from glycolysis is used by the cytosolic enzyme glycerol-3-phosphate dehydrogenase [NAD(+)] to synthesize sn-glycerol 3-phosphate. Second, the mitochondrial outer membrane enzyme glycerol-3-phosphate acyltransferase esterifies an acyl-group to the sn-1 position of sn-glycerol 3-phosphate to form 1-acyl-sn-glycerol 3-phosphate (lysophosphatidic acid or LPA). Third, the enzyme 1-acyl-sn-glycerol-3-phosphate acyltransferase converts LPA into phosphatidic acid (PA or 1,2-diacyl-sn-glycerol 3-phosphate) by esterifying an acyl-group to the sn-2 position of the glycerol backbone. PA is then transferred to the inner mitochondrial membrane to continue cardiolipin synthesis. Fourth, magnesium-dependent phosphatidate cytidylyltransferase catalyzes the conversion of PA into CDP-diacylglycerol. Fifth, CDP-diacylglycerol--glycerol-3-phosphate 3-phosphatidyltransferase synthesizes phosphatidylglycerophosphate (PGP). Sixth, phosphatidylglycerophosphatase and protein-tyrosine phosphatase dephosphorylates PGP to form phosphatidylglycerol (PG). Last, cardiolipin synthase catalyzes the synthesis of cardiolipin by transferring a phosphatidyl group from a second CDP-diacylglycerol to PG. It requires a divalent metal cation cofactor.

Metabolites
CDP-DG(18:1(9Z)/20:4(5Z,8Z,11Z,14Z)); Coenzyme A; Cytidine monophosphate; Cytidine triphosphate; Dihydroxyacetone phosphate; Eicosatrienoyl-CoA; Glycerol 3-phosphate; Hydrogen Ion; NAD; NADH; Palmitoleyl-CoA; PG(16:0/16:0); Phosphate; Pyrophosphate; Water

References
PMID 16678169, PMID 21173190, PMID 22409430, PMID 18238778, PMID 16460752, PMID 24549054, PMID 7772607, PMID 14702039, PMID 17974005